AGORA2 Escherichia coli KTE204: Exchange/demand reaction
Organism: Escherichia coli KTE204
582 reactions and 113 genes.

reaction | equation | compartment | EC | gene rule | PMID
DM_atp_c_: Demand for ATP, Cytosolic | ATP + H2O -> ADP + H+ + phosphate | cytosol | - | - | -
dreplication: DNA replication | -> DNA replication | cytosol | - | (A15I_RS08110 or WP_000918827.1) and A15I_RS08325 and A15I_RS04820 and (WP_000290833.1 or A15I_RS02860 or A15I_RS09630) and A15I_RS03485 and unknown gene and A15I_RS21475 and (WP_000072065.1 or A15I_RS04830) and unknown gene and A15I_RS00120 and A15I_RS12920 and A15I_RS04280 and (A15I_RS04815 or WP_000059111.1) and unknown gene and A15I_RS19290 and (WP_001281251.1 or A15I_RS13715) and unknown genes and A15I_RS22565 and (A15I_RS17905 or WP_001309471.1) and A15I_RS08275 and unknown gene | -
pbiosynthesis: Protein biosynthesis | -> Protein biosynthesis | cytosol | - | A15I_RS06970 and A15I_RS12955 and A15I_RS07535 and A15I_RS06950 and A15I_RS06980 and A15I_RS06975 and A15I_RS06930 and A15I_RS06945 and A15I_RS05215 and A15I_RS07530 and A15I_RS06920 and A15I_RS16085 and (A15I_RS07025 or A15I_RS23425) and A15I_RS07340 and A15I_RS08115 and A15I_RS11955 and A15I_RS03250 and A15I_RS06985 and A15I_RS07015 and A15I_RS07010 and A15I_RS06990 and A15I_RS06695 and A15I_RS06955 and A15I_RS00880 and A15I_RS16095 and A15I_RS15290 and A15I_RS20200 and A15I_RS05210 and A15I_RS07635 and A15I_RS02170 and A15I_RS06965 and A15I_RS19345 and A15I_RS06915 and A15I_RS00100 and unknown gene and A15I_RS16485 and A15I_RS07335 and A15I_RS07050 and A15I_RS02165 and A15I_RS11970 and A15I_RS03245 and A15I_RS14305 and A15I_RS03255 and (A15I_RS07085 or WP_000004443.1) and A15I_RS12430 and A15I_RS01910 and (A15I_RS03480 or A15I_RS23420) and A15I_RS16090 and A15I_RS21465 and A15I_RS22285 and A15I_RS20025 and A15I_RS04810 and unknown gene and A15I_RS06880 and A15I_RS15340 and A15I_RS05600 and A15I_RS11570 and A15I_RS00890 and unknown gene and A15I_RS02180 and A15I_RS05605 and A15I_RS06995 and A15I_RS16075 and A15I_RS06925 and A15I_RS06935 and A15I_RS07030 and A15I_RS00195 and A15I_RS06885 and A15I_RS07005 and A15I_RS07040 and unknown gene and A15I_RS07000 and A15I_RS07035 and A15I_RS16080 and A15I_RS06940 and A15I_RS06960 and (A15I_RS10555 or A15I_RS02530) | -
rtranscription: RNA transcription | -> RNA transcription | cytosol | - | A15I_RS12165 and unknown gene and A15I_RS03235 and unknown genes and A15I_RS13255 and A15I_RS07045 and A15I_RS08160 and A15I_RS11965 and (WP_000239730.1 or A15I_RS04805) and (A15I_RS07615 or WP_001031055.1) and A15I_RS03240 and (WP_000437371.1 or A15I_RS08105) | -
Boundary reactions, cytosol, leaves the system: 4-Hydroxy-benzyl alcohol; 5-deoxyribose; 5-Methylthio-D-ribose; S-Adenosyl-4-methylthio-2-oxobutanoate; glycolaldehyde; Hydroquinone; Sodium; Biotin; 5-Deoxyadenosine; glycine betaine; KDO(2)-lipid IV(A) with laurate; [ThiS protein].
Boundary reactions, cytosol, both ways: 4,5-dihydroxy-2,3-pentanedione; Produced biomass; 5,6-Dimethylbenzimidazole; Sulfur; Thiocarboxy-[ThiS protein].
Boundary reactions, extracellular space, both ways: 1,5-Diaminopentane; 1-hydroxy S-ibuprofen; 1-hydroxy S-ibuprofen-glucuronide; 1-OH-midazolam-glucuronide; 1-OH-midazolam; 2-Dehydro-3-deoxy-D-gluconate; 2-Demethylmenaquinone 8; 2-hydroxy-atorvastatin-acid / ortho-hydroxy-atorvastatin acid; 2-hydroxy-atorvastatin-acyl-glucuronide; 2-hydroxy-atorvastatin-lactone / ortho-hydroxy-atorvastatin lactone; 2-hydroxy-atorvastatin-lactone-glucuronide; 2-hydroxy-S-ibuprofen; 2-hydroxy S-ibuprofen-glucuronide; 2-Oxobutanoate; 2-Hydroxycarbamazepine; 2-Hydroxy Carbamazepine Glucuronide; 2-Hydroxymetronidazole; 2-Hydroxymetronidazole Glucuronide; (3,4-dihydroxyphenyl)acetate; L-dopa; 3-hydroxy S-ibuprofen; 3-hydroxy S-ibuprofen-glucuronide; 3-Hydroxyphenylacetate; 3-methoxy-acetaminophen; 3-Hydroxycarbamazepine; 3-Hydroxy Carbamazepine Glucuronide; 3-Hydroxydesloratadine; 3-Hydroxydesloratadine Glucuronide; 3-Hydroxy N-Desethylamiodarone (3-Hydroxy_MDEA) (M8); 3-Hydroxy N-Desethylamiodarone Glucuronide (3-Hydroxy_MDEA_Glc) (M15); 3-Hydroxymorphinan; 3-Hydroxymorphinan O-Glucuronide; 4-Aminobutanoate; 4-Aminobenzoate; 4-Dehydroxytempol; 4-Dehydroxytempol 1-O-Glucuronide; 4-OH-midazolam-glucuronide; 4-Hydroxydiclofenac; 4-Hydroxydiclofenac Glucuronide; 4-Hydroxybenzyl Ketoprofen; 4-Hydroxybenzyl Ketoprofen Glucuronide; 4-Hydroxy Levamisole (M1); 4-Hydroxy Levamisole Glucuronide; 4-Hydroxymethamphetamine; 4-Hydroxymethamphetamine Glucuronide; 4-Hydroxypropanolol; 4-Hydroxypropranolol Glucuronide; 4-Hydroxytriazolam; 4-Hydroxy Triazolam Glucuronide; 4-Hydroxyvoriconazole; 4-Hydroxyvoriconazole Glucuronide; 4-OH-midazolam; 5-Aminosalicylic Acid (Mesalamine); 5-Fluorouracil; 5-Methyltetrahydrofolate; 5-Hydroxy-Sulfapyridine; 5-Hydroxy-Sulfapyridine-O-Glucuronide; 5-hydroxy-fluvastatin; 5-hydroxy-fluvastatin-glucuronide; 6-beta-OH-gliclazide; 6-beta-OH-gliclazide-glucuronide; 6-hydroxy-fluvastatin; 6-hydroxy-fluvastatin-glucuronide; 7-Aminoclonazepam; 7-beta-OH-gliclazide; 7-beta-OH-gliclazide-glucuronide; 7-Dehydrochenodeoxycholate; 3alpha,12alpha-Dihydroxy-7-oxo-5beta-cholanate; 7-hydroxy-Efavirenz; 7-hydroxy-Efavirenz Glucuronide; 8,14-Dihydroxyefavirenz; 8,14-Dihydroxyefavirenz Glucuronide; 8-hydroxy-Efavirenz; 8-hydroxy-Efavirenz Glucuronide; chenodeoxycholate; L-cysteate(1-); N-Hydroxylated Phenacetin; N-Hydroxylated Phenacetin Glucuronide; R-6-Hydroxywarfarin; R-6-Hydroxywarfarin Glucuronate; R-7-Hydroxywarfarin; R-7-Hydroxy Warfarin Glucuronate; R-8-Hydroxywarfarin; R-8-Hydroxywarfarin Glucuronate; S-4-Hydroxywarfarin; S-4-Hydroxywarfarin Glucuronate; S-6-Hydroxywarfarin; S-6-Hydroxywarfarin Glucuronate; Acetate; N-Acetyl-5-Aminosalicylic Acid; Acetyl 4-Aminobenzoylglycine; Acetyl 4-Aminobenzoylglycine Glucuronide; Acetoacetate; Acetaldehyde; N-acetyl-D-glucosamine; N-Acetylisoniazid; acetaminophen/ paracetamol; Acetaminophen Glucuronide; Acetaminophen glucuronide; Adenosine; Adenosylcobalamin; 2-Oxoglutarate; D-alanine; L-alanine; L-alanyl-L-aspartate; L-alanyl-L-glutamine; L-alanyl-L-glutamate; L-alanylglycine; L-alanyl-L-histidine; L-alanyl-L-leucine; L-alanyl-L-threonine; Allantoin; 4-Hydroxyalprazolam; 4-Hydroxyalprazolam Glucuronide; Alpha-Hydroxyalprazolam; Alpha-Hydroxyalprazolam Glucuronide; Desmethylalfentanil (AM14); Desmethylalfentanil Glucuronide (AM14 Glucuronide); AM1c (cyclosporine); AM1c-glucuronide (cyclosporine); N-(4-Hydroxyphenyl)Propanamide (AM5); N-(4-Hydroxyphenyl)Propanamide Glucuronide (AM5 Glucuronide); Desmethylnoralfentanil (AM6); Desmethylnoralfentanil Glucuronide (AM6 Glucuronide); Amiodarone; Carboxylamiodarone (M12); Carboxylamiodarone Glucuronide (M19); Amiodarone Glucuronide (M16); 4-Aminobenzoylglycine; 4-Aminobenzoylglycine Glucuronide; Oxidation Product Of M3 M6; Amantadine M6 Glucuronide; 7-Amino Nitrozepam; L-arabinose; Arbutin; L-arginine; L-asparagine; arsenite; arsenate; L-aspartate; atorvastatin-acid; atorvastatin-acyl-glucuronide / G2; atorvastatin-ether-glucuronide -G1; atorvastatin-lactone; atorvastatin-lactone-ether-glucuronide / G3; (Bis-(P-Hydroxyphenyl)-Pyridyl-2-Methane; Bis-(P-Hydroxy-Phenyl)-Pyridyl-2-Methane Glucuronide; BILR 355; BILR M10; BILR M12.
Boundary reactions, extracellular space, both ways: BILR M14; BILR M15; BILR M16; BILR M7; Bosentan; Bosentan Glucuronide; Biotin; Butyrate; butanesulfonate; benzoate; Benzoic Acid Glucuronide; Benzamide; calcium(2+); S-carboxy ibuprofen; S-carboxy ibuprofen glucuronide; Cob(I)alamin; Cob(II)alamin; Carbamazepine; Carbamazepine Glucuronide; Cadmium; CD6168; CD6168 Glucuronide; L-cysteinylglycine; Chloramphenicol; Chloramphenicol 3-Glucuronide; Choline; Cholate; Citrate; Chloride; Celecoxib; Carboxycelecoxib; Carboxycelecoxib Glucuronide; Celecoxib Glucuronide; Clopidogrel Carboxylic Acid; Clopidogrel Acyl-Beta-D-Glucuronide; Carbon dioxide; Co2+; L-Carnitine; cerivastatin-M1; cerivastatin-M23; cytosine; crotonobetaine; Cu2+; cerivastatin-M1-glucuronide; cerivastatin-M23-glucuronide; Cyanate; Cytidine; Clonazepam; Deaminated Amiodarone (M5); Deaminated Amiodarone Glucuronide (M14); 2-deoxyadenosine; Diclofenac; Diclofenac Acyl Glucuronide; deoxycholic acid; Deoxycytidine; Di-N-Desethylamiodarone (DDEA); Di-N-Desethylamiodarone Glucuronide Conjugate (DDEA_Glc); Desmethylastemizole; Desmethylastemozole Glucuronide; Gemcitabine; 2,2-Difluorodeoxyuridine; glycochenodeoxycholate; Deoxyguanosine; 5,6-Dihydro-5-fluorouracil; 2,3-dihydroxicinnamic acid; 3-(2,3-Dihydroxyphenyl)propanoate; Digoxin; Digoxin 16-Glucuronide; Deoxyinosine; Deleobuvir; Deleobuvir Glucuronide; Dimethylamine; Dimethyl sulfide; Dimethyl sulfoxide; 5-O-Desmethyl Donepezil; 6-O-Desmethyldonepezil; Donepezil Metabolite M11; Donepezil Metabolite M12; Donepezil Metabolite M13; Donepezil Metabolite M14; Donepezil Metabolite M9; Etravarine Dihydroxylated (M4, M5, M6); Etravarine Dihydroxylated Glucuronide; Dihydroxyvoriconazole; Dihydroxyvoriconazole Glucuronide; Dopamine; 2-deoxy-D-ribose; Deoxyuridine; Dextrorphan; Dextrorphan O-Glucuronide; Efavirenz; Efavirenz Glucuronide; Eltrombopag; Eltrombopag Glucuronide (M2); Eltrombopag M3 (Glucuronide Conjugate); Eltrombopag M4 (Glucuronide Conjugate); Estradiol c; 17beta-estradiol 3-glucosiduronic acid; Estriol c; 16-Glucuronide-estriol; Estrone cytosol; estrone 3-glucosiduronic acid; Ethanolamine; ethanesulfonate; Ethanol; Ezetimibe; Ezetimibe Glucuronide; formaldehyde; 5-Fluorocytosine; Fe2+; Fe3+; Ferrichrome; Folate; Formate; D-Fructose; D-Fructuronate; L-Fucose 1-phosphate; Fumarate; fluvastatin; fluvstatin-glucuronide; des-isopropyl-dihydro-fluvastatin-tetranor; des-isopropyl-dihydro-fluvastatin-tetranor-glucuronide; D-Glucose 6-phosphate; D-Galactose; D-Galactarate; D-Galactonate; galactitol; D-Galacturonate; D-Glucosamine; gamma-butyrobetaine; glycocholate; glucuronide-conjugate of 3-methoxy-acetaminophen; D-glucose; D-gluconate; D-glucarate(2-); D-glucuronate; L-glutamine; Galantamine; Galantamine Glucuronide; L-glutamate; Glycine; Glycyl-L-asparagine; Glycyl-L-aspartate; glycine betaine; Glycerol; Glycerol 3-phosphate; glycolate; Gly-Cys; Glycyl-L-glutamine; Glycyl-L-glutamate.
Boundary reactions, extracellular space, both ways: Glycylleucine; Glycyl-L-methionine; Glycylphenylalanine; Glycylproline; Glycyl-L-tyrosine; Gemfibrozil; Gemfibrozil 1-O-Beta-Glucuronide; Gemfibrozil M1 (4-Ring Hydroxylated Metabolite); Gemfibrozil M2 (Benzyl Alcohol Metabolite); Gemfibrozil M3 (Benzoic Acid Metabolite); M3 Glucuronide; M2 Glucuronide; M1 Glucuronide; Guanosine; glucuronide-thiomethyl-acetaminophen conjugate; proton; Hydrogen; Water; Hexadecanoate (n-C16:0); hexanesulfonate; Hg2+; L-histidine; Hesperetin; Hesperetin 3,7-Diglucuronide; Hesperetin 3-O-Glucuronide (Aglycone Of Hesperidin); Hesperetin 3-O-Sulfate; Hesperetin 3-O-Glucuronide 7-Sulfate; Hesperetin 7-O-Glucuronide (Aglycone Of Hesperidin); Hesperetin 7-O-Sulfate; Hesperetin 7-O-Glucuronide 3-Sulfate; Hypoxanthine; ibuprofen-S; ibuprofen acyl glucuronide; L-Idonate; L-isoleucine; Indomethacin; Indomethacin Glucuronide; indole-3-acetate; Indole; Inosine; Indinavir; Indanyl Glucuronide M1; Isethionic acid; Isoniazid; Isosorbide 5-Mononitrate; Isosorbide 5-Mononitrate 2-Beta-D-Glucuronide; potassium; Ketoprofen (2-(3-Benzoylphenyl)Propionic Acid); Ketoprofen Glucuronide; D-lactate; L-lactate; Lactulose; Lactose; L-leucine; Losartan-E3174/ losartan-M6; Losartan; Losartan-N1-glucuronide; Losartan-M4 (glucuronide derivative); Losartan-N2-glucuronide / Losartan-M7; L-lysine; L-malate; Maltose; Maltohexaose; maltotriose; D-Mannose; D-Mannose 6-phosphate; mannotriose (beta-1,4); Midazolam; Midazolam Glucuronide; Midazolam-Glucuronide; Melibiose; methanol; D-Methionine; L-methionine; L-methionyl-L-alanine; L-methionine-R-sulfoxide; L-Methionine Sulfoxide; magnesium; Misonidazole; Misonidazole Glucuronide; Mn2+; D-Mannitol; 3-(n-Morpholino)Propanesulfonic Acid; Menaquinone 7; Menaquinone 8; Morphine; Morphine 3-Glucuronide; Morphine 6-Glucuronide; methanesulfonate; Metronidazole; Metronidazole Beta-D-Glucuronide; Sodium; Nicotinate; Nicotinamide; Nitrosochloramphenicol; Ammonium; NMN; Nitrite; Nitrate; Nisoldipine (M5); Nisoldipine (M5) Glucuronide; Norverapamil; Norverapamil Glucuronide; Nitrazepam, Benzalin, Neozepam; O2; octadecanoate (n-C18:0); O-Desmethylepigalantamine; O-Desmethylepigalantamine Glucuronide; O-Desmethylgalantamine; O-Desmethylgalantamine Glucuronide; Etravarine Monohydroxylated (M1, M2, M3); Etravarine Monohydroxylated Glucuronide (M7); P-Hydroxyphenobarbital; Phenobarbital O-Glucuronide; Ornithine; oxalate(2-); phenylacetate; Lead; p-Cresol; L-phenylalanine; Protoheme; p-hydroxyphenylpropionic acid; 3-(3-Hydroxyphenyl)Propionate Glucuronide; Phenacetin Glucuronide; hydrogenphosphate; Pimelate; (R)-Pantothenate; Propionate; Diphosphate; Phenylpropanoate; L-proline; Probenecid; Probenecid Acyl Beta-D-Glucuronide; Prontosil; Prontosil Glucuronide; Propranolol; Propranolol Glucuronide; Paroxetine Mi; Paroxetine Mii; Paroxetine Mii Glucuronide; Paroxetine Mi Glucuronide; Putrescine; pitavastatin; pitavastatin-glucuronide; pravastatin; pravastatin glucuronide; Pyridoxamine; Pyridoxal; Pyridoxine; R406.
Boundary reactions, extracellular space, both ways: Lactam N-Glucuronide Of R406; R529; Glucuronide R529; R788 (Fostamatinib); Regorafenib; regorafenib-N-ß-glucuronide; Repaglinide; Repaglinide Acyl-Beta-D-Glucuronide; D-ribose; Riboflavin; L-Rhamnose; SKF 104557 (N-Despropyl Ropinirole); SKF 104557 Carbamyl Glucuronide; SKF 96990; SKF 96990 Glucuronide; Hydroxy Ropinirole; SKF 89124 Glucuronide; rosuvastatin; rosuvastatin-glucuronide; Salicin; Sb-611855 (Intermediate Of M3); Sb_Y (Intermediate Of M4); D-glucitol; SCH 488128; SCH 57871; SCH 57871 Glucuronide; selenate; selenite; D-serine; L-serine; Nw 1689 (N-Dealkylated Safinamide); Nw 1689 Acyl Glucuronide; Sulfathiazole; Sulfathiazole Glucuronide; Siroheme; simvastatin-acyl-glucuronide; 2-Sulfamoylacetylphenol; 2-Sulfamoylacetylphenol Glucuronide; simvastatin dihydroxy acid form; SN-38; SN38 glucuronide; sulfate; Spermidine; Sulfinpyrazone; Sulfinpyrazone Glucuronide; Sulfinpyrazone Sulfone; Sulfinpyrazone Sulfone Glucuronide; Sitagliptin; Sitagliptin M3 (Ether Glucuronide Conjugate Of A Hydroxylated Derivative); Sitagliptin M4 (N-Carbomyl Glucuronide Conjugate); Succinate; Sucrose; sulfoacetate; D-Tagaturonate; N-(2-Methyl-3-Chlorophenyl)-Anthranilic Acid; Taurine; taurocholate; taurochenodeoxycholate; Taurodeoxycholic acid; Troglitazone; Troglitazone Glucuronide; 5,6,7,8-Tetrahydrofolate; Thiamin; L-threonine; thiomethyl-sulphoxide-conjugate-acetaminophen; Thymidine; Tolfenamic Acid; Tolfenamic Acid 1A; Tolfenamic Acid 1B; Tolfenamic Acid 1X; Tolfenamic Acid 2; Tolfenamic Acid 2A; Tolfenamic Acid 3; Tolfenamic Acid 4; N-(2-Hydroxymethyl-3-Chlorophenyl)-Anthranilic Acid; N-(2-Hydroxymethyl-3-Chloro-4-Hydroxyphenyl)-Anthranilic Acid; N-(2-Formyl-3-Chlorophenyl) Anthranilic Acid; N-(2-Methyl-3- Chloro-4-Hydroxyphenyl)-Anthranilic Acid; Tolfenamic Acid M4A; N-(2-Methyl-3-Chloro-5-Hydroxyphenyl)-Anthranilic Acid; Tolfenamic Acid M5A; Tolfenamic Acid M5B; N-(2-Carboxy-3-Chlorophenyl)-Anthranilic Acid; N-(2-Methyl-3-Chloro-4-Metoxyphenyl)-Anthranilic Acid; Telmisartan; Telmisartan Glucuronide; trimethylamine; thiomethyl-conjugate-acetaminophen; Trimethylamine N-oxide; Tolcapone; Tolcapone N-Acetyl Amino Metabolite; Tolcapone N-Acetyl Amino Glucuronide; Tolcapone Amine Derivative; Tolcapone Amine Glucuronide; Tolcapone 3-Beta-D-Glucuronide; Tempol 1-O-Glucuronide And 4-O-Glucoside; Tempol 4-O-Glucoside; Tempol 4-O-Glucuronide; Tempol Hydroxylamine; Trehalose; L-tryptophan; thiomethyl-sulphoxide-acetaminophen-glucuronide; thiosulfate(2-); tetradecanoate (n-C14:0); L-tyrosine; uracil; Uridine; L-valine; Xanthine; aldehydo-D-xylose; Zinc.

Genes: A15I_RS08110, WP_000918827.1, A15I_RS08325, A15I_RS04820, WP_000290833.1, A15I_RS02860, A15I_RS09630, A15I_RS03485, A15I_RS21475, WP_000072065.1, A15I_RS04830, A15I_RS00120, A15I_RS12920, A15I_RS04280, A15I_RS04815, WP_000059111.1, A15I_RS19290, WP_001281251.1, A15I_RS13715, A15I_RS22565, A15I_RS17905, WP_001309471.1, A15I_RS08275, A15I_RS06970, A15I_RS12955, A15I_RS07535, A15I_RS06950, A15I_RS06980, A15I_RS06975, A15I_RS06930, A15I_RS06945, A15I_RS05215, A15I_RS07530, A15I_RS06920, A15I_RS16085, A15I_RS07025, A15I_RS23425, A15I_RS07340, A15I_RS08115, A15I_RS11955, A15I_RS03250, A15I_RS06985, A15I_RS07015, A15I_RS07010, A15I_RS06990, A15I_RS06695, A15I_RS06955, A15I_RS00880, A15I_RS16095, A15I_RS15290, A15I_RS20200, A15I_RS05210, A15I_RS07635, A15I_RS02170, A15I_RS06965, A15I_RS19345, A15I_RS06915, A15I_RS00100, A15I_RS16485, A15I_RS07335, A15I_RS07050, A15I_RS02165, A15I_RS11970, A15I_RS03245, A15I_RS14305, A15I_RS03255, A15I_RS07085, WP_000004443.1, A15I_RS12430, A15I_RS01910, A15I_RS03480, A15I_RS23420, A15I_RS16090, A15I_RS21465, A15I_RS22285, A15I_RS20025, A15I_RS04810, A15I_RS06880, A15I_RS15340, A15I_RS05600, A15I_RS11570, A15I_RS00890, A15I_RS02180, A15I_RS05605, A15I_RS06995, A15I_RS16075, A15I_RS06925, A15I_RS06935, A15I_RS07030, A15I_RS00195, A15I_RS06885, A15I_RS07005, A15I_RS07040, A15I_RS07000, A15I_RS07035, A15I_RS16080, A15I_RS06940, A15I_RS06960, A15I_RS10555, A15I_RS02530, A15I_RS12165, A15I_RS03235, A15I_RS13255, A15I_RS07045, A15I_RS08160, A15I_RS11965, WP_000239730.1, A15I_RS04805, A15I_RS07615, WP_001031055.1, A15I_RS03240, WP_000437371.1, A15I_RS08105